De Novo Triacylglycerol Biosynthesis TG(22:2(13Z,16Z)/14:0/22:6(4Z,7Z,10Z,13Z,16Z,19Z)) (SMP0024983, PW025858)

Organism: Homo sapiens
Category: Metabolic

Summary:
A triglyceride (TG, triacylglycerol, TAG, or triacylglyceride) is an ester derived from glycerol and three fatty acids. Triglycerides are the main constituents of body fat in humans and other animals, as well as vegetable fat. They are also present in the blood to enable the bidirectional transference of adipose fat and blood glucose from the liver, and are a major component of human skin oils. (Wikipedia) De novo biosynthesis of triglycerides is also known as the phosphatidic acid pathway, and it is mainly associated with the liver and adipose tissue. All membrane-localized enzymes are coloured dark green in the image. First, dihydroxyacetone phosphate (or glycerone phosphate) from glycolysis is used by the cytosolic enzyme glycerol-3-phosphate dehydrogenase [NAD(+)] to synthesize sn-glycerol 3-phosphate. Second, the mitochondrial outer membrane enzyme glycerol-3-phosphate acyltransferase esterifies an acyl-group to the sn-1 position of sn-glycerol 3-phosphate to form 1-acyl-sn-glycerol 3-phosphate (lysophosphatidic acid or LPA). The next three steps are localized to the endoplasmic reticulum membrane. The enzyme 1-acyl-sn-glycerol-3-phosphate acyltransferase converts LPA into phosphatidic acid (1,2-diacyl-sn-glycerol 3-phosphate) by esterifying an acyl-group to the sn-2 position of the glycerol backbone. Next, magnesium-dependent phosphatidate phosphatase catalyzes the conversion of phosphatidic acid into diacylglycerol. Last, the enzyme diacylglycerol O-acyltransferase synthesizes triacylglycerol from diacylglycerol and a fatty acyl-CoA.

Proteins:
Glycerol-3-phosphate acyltransferase 1, mitochondrial (GPAM, Q9HCL2); Glycerol-3-phosphate dehydrogenase [NAD(+)], cytoplasmic (GPD1, P21695); 1-acyl-sn-glycerol-3-phosphate acyltransferase alpha (AGPAT1, Q99943); Diacylglycerol O-acyltransferase 1 (DGAT1, O75907); Phosphatidate phosphatase LPIN1 (LPIN1, Q14693)

Metabolites:
Coenzyme A; DG(22:2(13Z,16Z)/14:0/0:0); Dihydroxyacetone phosphate; Docosadienoyl-CoA; Docosahexaenoyl-CoA; Glycerol 3-phosphate; Hydrogen Ion; LPA(22:2(13Z,16Z)/0:0); NAD; NADH; PA(22:2(13Z,16Z)/14:0); Phosphate; TG(22:2(13Z,16Z)/14:0/22:6(4Z,7Z,10Z,13Z,16Z,19Z)); Tetradecanoyl-CoA; Water

Reactions:
1. NADH + Dihydroxyacetone phosphate + Hydrogen Ion => NAD + Glycerol 3-phosphate; catalyst: Glycerol-3-phosphate dehydrogenase [NAD(+)], cytoplasmic (GPD1)
2. Docosadienoyl-CoA + Glycerol 3-phosphate => Coenzyme A + LPA(22:2(13Z,16Z)/0:0); catalyst: Glycerol-3-phosphate acyltransferase 1, mitochondrial (GPAM)
3. LPA(22:2(13Z,16Z)/0:0) + Tetradecanoyl-CoA => Coenzyme A + PA(22:2(13Z,16Z)/14:0); catalyst: 1-acyl-sn-glycerol-3-phosphate acyltransferase alpha (AGPAT1)
4. PA(22:2(13Z,16Z)/14:0) + Water => DG(22:2(13Z,16Z)/14:0/0:0) + Phosphate; catalyst: Phosphatidate phosphatase LPIN1 (LPIN1)
5. Docosahexaenoyl-CoA + DG(22:2(13Z,16Z)/14:0/0:0) => Coenzyme A + TG(22:2(13Z,16Z)/14:0/22:6(4Z,7Z,10Z,13Z,16Z,19Z)); catalyst: Diacylglycerol O-acyltransferase 1 (DGAT1)

Linked pathways:
Glycolysis via Dihydroxyacetone phosphate

References:
PMID 18238778, PMID 21873652, PMID 16214399, PMID 8944226, PMID 24549054, PMID 7772607, PMID 14702039, PMID 17974005